One subsystem of Lactobacillus plantarum strain FlyG20.1.4 (Tjmoutinho/Lactobacillus), a genome-scale metabolic model of Lactiplantibacillus plantarum: 8 reactions and 6 genes.
The model file names no subsystems; reactions are grouped by the subsystem or pathway that their identifiers have in BiGG, VMH, KEGG or MetaCyc, so a group may be only a fragment of its pathway.

1. D-ribulose 5-phosphate formate-lyase (L-3,4-dihydroxybutan-2-one 4-phosphate-forming), EC 4.1.99.12
   D-Ribulose5-phosphate → Formate + H+ + 3-4-dihydroxy-2-butanone4-phosphate  (cytosol)
   Genes: 1590_._608_._peg_._605 and 1590_._608_._peg_._605

2. 5-amino-6-(D-ribitylamino)uracil butanedionetransferase, EC 2.5.1.78
   4--1-D-Ribitylamino-5-aminouracil + 3-4-dihydroxy-2-butanone4-phosphate ⇌ 2 H2O + Phosphate + H+ + 6-7-Dimethyl-8--1-D-ribityllumazine  (cytosol)
   Genes: 1590_._608_._peg_._606

3. 6,7-Dimethyl-8-(1-D-ribityl)lumazine:6,7-dimethyl-8-(1-D-ribityl)lumazine 2,3-butanediyltransferase, EC 2.5.1.9
   H+ + 2 6-7-Dimethyl-8--1-D-ribityllumazine → Riboflavin + 4--1-D-Ribitylamino-5-aminouracil  (cytosol)
   Genes: 1590_._608_._peg_._604

4. ATP:riboflavin 5'-phosphotransferase, EC 2.7.1.26
   ATP + Riboflavin ⇌ ADP + FMN + H+  (cytosol)
   Genes: (1590_._608_._peg_._1538 or 1590_._608_._peg_._48) and (1590_._608_._peg_._1538 or 1590_._608_._peg_._48)

5. ATP:FMN adenylyltransferase, EC 2.7.7.2
   ATP + FMN → PPi + FAD  (cytosol)
   Genes: (1590_._608_._peg_._1538 or 1590_._608_._peg_._48) and (1590_._608_._peg_._1538 or 1590_._608_._peg_._48)

6. GTP 7,8-8,9-dihydrolase (diphosphate-forming), EC 3.5.4.25
   3 H2O + GTP → PPi + Formate + 3 H+ + 2,5-Diamino-6-(5'-phosphoribosylamino)-4-pyrimidineone  (cytosol)
   Genes: 1590_._608_._peg_._605

7. 2,5-Diamino-6-hydroxy-4-(5-phosphoribosylamino)-pyrimidine 2-aminohydrolase, EC 3.5.4.26
   H2O + H+ + 2,5-Diamino-6-(5'-phosphoribosylamino)-4-pyrimidineone → NH3 + 5-Amino-6--5-phosphoribosylaminouracil  (cytosol)
   Genes: 1590_._608_._peg_._603 and 1590_._608_._peg_._603

8. 5-amino-6-(5-phosphoribitylamino)uracil:NADP+ 1'-oxidoreductase, EC 1.1.1.193
   NADP + 5-Amino-6--5-phosphoribitylaminouracil ⇌ NADPH + H+ + 5-Amino-6--5-phosphoribosylaminouracil  (cytosol)
   Genes: 1590_._608_._peg_._603 or 1590_._608_._peg_._603

Subsystem: Riboflavin metabolism